blankName (QuantitativeBiology/ai-hackathon-humangem): Beta-alanine metabolism
Organism: Homo sapiens
16 reactions and 20 genes.

- H2O + O2 + spermine → 3-amino-propanal + H2O2 + spermidine in the cytosol. spermidine:oxygen oxidoreductase (spermidine-forming) (EC 1.5.3.17), encoded by SMOX.
- 3-amino-propanal + H2O + NADP+ → beta-alanine + 2 H+ + NADPH in the cytosol. MAR04079 (EC 1.2.1.3), encoded by ALDH3A2 or ALDH2 or ALDH1B1 or ALDH9A1 or ALDH7A1.
- ATP + beta-alanine + histidine → AMP + carnosine + H+ + PPi in the cytosol. L-histidine:beta-alanine ligase (ADP-forming) (EC 6.3.2.11), encoded by CARNS1. PMID 448355, 487087.
- carnosine + H2O → beta-alanine + histidine in the cytosol. Nalpha-(beta-alanyl)-L-histidine hydrolase (EC 3.4.13.3, 3.4.13.20), encoded by CNDP2 or CNDP1. PMID 2334521, 4026801.
- 3-amino-propanal + H2O + NAD+ → beta-alanine + 2 H+ + NADH in the cytosol. MAR07993 (EC 1.2.1.3), encoded by ALDH3A2 or ALDH2 or ALDH1B1 or ALDH9A1 or ALDH7A1.
- H2O + O2 + spermidine → 1,3-diaminopropane + 4-aminobutanal + H2O2 in the cytosol. spermidine:(acceptor) oxidoreductase, no gene assigned.
- 1,3-diaminopropane + H2O + O2 → 3-amino-propanal + H+ + H2O2 + NH3 in the cytosol. MAR07992 (EC 1.4.3.6, 1.4.3.21, 1.4.3.22), encoded by AOC1 or AOC3 or AOC2. PMID 15035803, 8920635, 9653080.
- 4-aminobutanal + H2O + NAD+ → 4-aminobutyrate + 2 H+ + NADH in the cytosol. 4-aminobutanal:NAD+ 1-oxidoreductase (EC 1.2.1.19), encoded by ALDH9A1.
- aspartate + H+ → beta-alanine + CO2 in the cytosol. L-aspartate 1-carboxy-lyase (beta-alanine-forming) (EC 4.1.1.11, 4.1.1.15), encoded by GAD1 or GAD2. PMID 10411630, 12887686, 1516767, 2878977, 6387051, 6707648.
- 3-oxopropanoate + glutamate ⇌ AKG + beta-alanine in the mitochondria. beta-alanine:2-oxoglutarate aminotransferase (EC 2.6.1.55, 2.6.1.19), encoded by ABAT. PMID 10447691, 23842, 3113494, 3132542, 4154214, 4719123, 7851425.
- 3-ureidopropionate + H+ + H2O → beta-alanine + CO2 + NH3 in the cytosol. 3-ureidopropanoate amidohydrolase (EC 3.5.1.6), encoded by UPB1. PMID 10542323, 15638804, 3678231.
- 4-aminobutanal + H2O + NAD+ → 4-aminobutyrate + 2 H+ + NADH in the mitochondria. 4-aminobutanal:NAD+ 1-oxidoreductase (EC 1.2.1.3, 1.2.1.19), encoded by ALDH3A2 or ALDH2 or ALDH1B1 or ALDH9A1 or ALDH7A1. PMID 2925663, 8155713, 8269919, 8786138, 9417993.
- acrylyl-CoA + H2O ⇌ 3-hydroxypropionyl-CoA in the mitochondria. 3-Hydroxypropionyl-CoA hydro-lyase (EC 4.2.1.17), encoded by ECHS1. PMID 10671535.
- H2O + 3-hydroxypropionyl-CoA → CoA + H+ + hydracrylate in the cytosol. 3-Hydroxyisobutyryl-Coenzyme A Hydrolase (EC 3.1.2.4), encoded by HIBCH. PMID 8824301.
- H2O + NAD+ + 3-amino-propanal → beta-alanine + 2 H+ + NADH in the mitochondria. Beta-Aminopropion Aldehyde:NAD+ Oxidoreductase, Mitochondrial (EC 1.5.1.12), encoded by ALDH2 or ALDH1B1 or ALDH4A1.
- H2O + acrylyl-CoA → 3-hydroxypropionyl-CoA in the peroxisome. Propenoyl Coenzyme A Hydrolase, Peroxisomal (EC 4.2.1.17), encoded by EHHADH. PMID 8188243.